# Metabolic pathways - Lentibacter algarum (part 5 of 7)
KEGG pathway lalg01100
Organism: Lentibacter algarum (Prokaryotes > Bacteria > Alphaproteobacteria > Lentibacter)
Genes are placed on KEGG's reference pathway by orthology. The organism may not use every step.

Further reactions
N-Acetyl-L-citrulline <=> L-Citrulline. N-Acetyl-L-citrulline + H2O <=> Acetate + L-Citrulline (R09107, EC 3.5.1.16). Catalysed by acetylornithine deacetylase: argE2, argE1_2.
Anthraniloyl-CoA <=> 2-Methylquinolin-4-ol. Anthraniloyl-CoA + 2 Malonyl-CoA <=> 2-Methylquinolin-4-ol + 3 CO2 + 3 CoA (R12049, EC 2.3.1.-). Catalysed by acyl carrier protein: LentiSH36_01259, acpP (LentiSH36_01427).
Indoleglycerol phosphate <=> Indole. Indoleglycerol phosphate <=> Indole + D-Glyceraldehyde 3-phosphate (R02340, EC 4.2.1.20). Catalysed by tryptophan synthase alpha chain: trpA; tryptophan synthase beta chain: trpB.
Acetate <=> Acetyl-CoA. ATP + Acetate + CoA <=> AMP + Diphosphate + Acetyl-CoA (R00235, EC 6.2.1.1). Catalysed by acetyl-CoA synthetase: LentiSH36_00965, acs (LentiSH36_01027).
5,10-Methylenetetrahydrofolate <=> 5-Methyltetrahydrofolate. 5-Methyltetrahydrofolate + NAD+ <=> 5,10-Methylenetetrahydrofolate + NADH + H+ (R07168, EC 1.5.1.54). Catalysed by methylenetetrahydrofolate reductase (NADH): LentiSH36_01316, metF (LentiSH36_02194).
D-Galactonate <=> 2-Dehydro-3-deoxy-D-galactonate. D-Galactonate <=> 2-Dehydro-3-deoxy-D-galactonate + H2O (R03033, EC 4.2.1.6). Catalysed by galactonate dehydratase: LentiSH36_00730.
Thiamin monophosphate <=> Thiamine. Thiamin monophosphate + H2O <=> Thiamine + Orthophosphate (R02135, EC 3.1.3.100). Catalysed by ribosome biogenesis GTPase / thiamine phosphate phosphatase: LentiSH36_02701.
Thiamine <=> Thiamin diphosphate. ATP + Thiamine <=> AMP + Thiamin diphosphate (R00619, EC 2.7.6.2). Catalysed by thiamine pyrophosphokinase: LentiSH36_01820.
L-Tryptophan <=> Tryptamine. L-Tryptophan <=> Tryptamine + CO2 (R00685, EC 4.1.1.105, 4.1.1.28). Catalysed by aromatic-L-amino-acid/L-tryptophan decarboxylase: LentiSH36_00903.
2-trans,6-trans-Farnesal <=> Farnesoic acid. 2-trans,6-trans-Farnesal + NAD+ + H2O <=> Farnesoic acid + NADH + H+ (R08146, EC 1.2.1.3). Catalysed by aldehyde dehydrogenase (NAD+): LentiSH36_00071, LentiSH36_02416, LentiSH36_02664, LentiSH36_02809.
3-Ureidopropionate <=> beta-Alanine. 3-Ureidopropionate + H2O <=> beta-Alanine + CO2 + Ammonia (R00905, EC 3.5.1.6). Catalysed by beta-ureidopropionase / N-carbamoyl-L-amino-acid hydrolase: amaB_1 (LentiSH36_01308), amaB_2 (LentiSH36_02328).
(R)-3-Ureidoisobutyrate <=> (R)-3-Amino-2-methylpropanoate. (R)-3-Ureidoisobutyrate + H2O <=> (R)-3-Amino-2-methylpropanoate + CO2 + Ammonia (R04666, EC 3.5.1.6). Catalysed by beta-ureidopropionase / N-carbamoyl-L-amino-acid hydrolase: amaB_1, amaB_2.
(S)-Malate <=> Glyoxylate. (S)-Malate + CoA <=> Acetyl-CoA + H2O + Glyoxylate (R00472, EC 2.3.3.9). Catalysed by malate synthase: glcB (LentiSH36_01661).
5-Hydroxyisourate <=> 5-Hydroxy-2-oxo-4-ureido-2,5-dihydro-1H-imidazole-5-carboxylate. 5-Hydroxyisourate + H2O <=> 5-Hydroxy-2-oxo-4-ureido-2,5-dihydro-1H-imidazole-5-carboxylate (R06601, EC 3.5.2.17). Catalysed by 5-hydroxyisourate hydrolase: LentiSH36_01529.
(S)-Allantoin <=> Allantoate. (S)-Allantoin + H2O <=> Allantoate (R02425, EC 3.5.2.5). Catalysed by allantoinase: LentiSH36_01530.
Maleic acid <=> Fumarate (R01087, EC 5.2.1.1). Catalysed by maleate isomerase: LentiSH36_01799.
L-Threonine <=> 2-Oxobutanoate. L-Threonine <=> 2-Oxobutanoate + Ammonia (R00996, EC 4.3.1.19). Catalysed by threonine dehydratase: LentiSH36_00023, LentiSH36_00511, LentiSH36_01658, LentiSH36_02904.
L-Cystathionine <=> L-Cysteine. L-Cystathionine + H2O <=> L-Cysteine + Ammonia + 2-Oxobutanoate (R01001, EC 4.4.1.1). Catalysed by cystathionine gamma-lyase: mdeA (LentiSH36_01434).
L-Tyrosine <=> Tyramine. L-Tyrosine <=> Tyramine + CO2 (R00736, EC 4.1.1.28). Catalysed by aromatic-L-amino-acid/L-tryptophan decarboxylase: LentiSH36_00903.
Ammonia <=> L-Glutamine. ATP + L-Glutamate + Ammonia <=> ADP + Orthophosphate + L-Glutamine (R00253, EC 6.3.1.2). Catalysed by glutamine synthetase: puuA2_1 (LentiSH36_00898), glnA (LentiSH36_01523), puuA2_2 (LentiSH36_01609), puuA1 (LentiSH36_01611).
(2R)-3-Sulfolactate <=> 3-Sulfopyruvate. (2R)-3-Sulfolactate + NAD+ <=> 3-Sulfopyruvate + NADH + H+ (R07136, EC 1.1.1.37). Catalysed by malate dehydrogenase: mdh.
3-Sulfopyruvate <=> Sulfoacetaldehyde. 3-Sulfopyruvate <=> Sulfoacetaldehyde + CO2 (R05774, EC 4.1.1.79). Catalysed by sulfopyruvate decarboxylase subunit alpha: LentiSH36_02113, LentiSH36_02132; sulfopyruvate decarboxylase subunit beta: LentiSH36_02112, LentiSH36_02131.
3-Oxopropanoate <=> Acetyl-CoA. 3-Oxopropanoate + CoA + NAD+ <=> Acetyl-CoA + CO2 + NADH + H+ (R00705, EC 1.2.1.18, 1.2.1.27). Catalysed by malonate-semialdehyde dehydrogenase (acetylating) / methylmalonate-semialdehyde dehydrogenase: mmsA (LentiSH36_01401).
3-Oxopropanoate <=> Acetyl-CoA. 3-Oxopropanoate + CoA + NADP+ <=> Acetyl-CoA + CO2 + NADPH + H+ (R00706, EC 1.2.1.18). Catalysed by malonate-semialdehyde dehydrogenase (acetylating) / methylmalonate-semialdehyde dehydrogenase: mmsA.
O-Phospho-L-homoserine <=> L-Threonine. O-Phospho-L-homoserine + H2O <=> L-Threonine + Orthophosphate (R01466, EC 4.2.3.1). Catalysed by threonine synthase: thrC (LentiSH36_00296).
Reduced FMN <=> FMN. Reduced FMN + NAD+ <=> FMN + NADH + H+ (R05705, EC 1.5.1.36). Catalysed by flavin-dependent trigonelline monooxygenase, reductase component: LentiSH36_02584.
2-Hydroxy-5-carboxymethylmuconate semialdehyde <=> 5-Carboxymethyl-2-hydroxymuconate. 2-Hydroxy-5-carboxymethylmuconate semialdehyde + NAD+ + H2O <=> 5-Carboxymethyl-2-hydroxymuconate + NADH + H+ (R04418, EC 1.2.1.60). Catalysed by 5-carboxymethyl-2-hydroxymuconic-semialdehyde dehydrogenase: hpcC (LentiSH36_01892).
5-Carboxymethyl-2-hydroxymuconate <=> 5-Carboxy-2-oxohept-3-enedioate (R04379, EC 5.3.3.10). Catalysed by 5-carboxymethyl-2-hydroxymuconate isomerase: LentiSH36_01891.
Trimethylamine <=> 2-(Methylthio)ethanesulfonate. Trimethylamine + Coenzyme M <=> 2-(Methylthio)ethanesulfonate + Dimethylamine (R09124, EC 2.1.1.250). Catalysed by trimethylamine---corrinoid protein Co-methyltransferase: LentiSH36_00396, LentiSH36_00471, mttB1 (LentiSH36_01184), mttB2 (LentiSH36_01494).
Acetoacetate <=> (R)-3-Hydroxybutanoate. (R)-3-Hydroxybutanoate + NAD+ <=> Acetoacetate + NADH + H+ (R01361, EC 1.1.1.30). Catalysed by 3-hydroxybutyrate dehydrogenase: bdhA_1 (LentiSH36_01025), bdhA_2 (LentiSH36_01224).
H. pylori KDO2-lipid A <=> 1-Dephospho-KDO2-lipid A. H. pylori KDO2-lipid A + H2O <=> 1-Dephospho-KDO2-lipid A + Orthophosphate (R12201, EC 3.1.3.-). Catalysed by lipid A 1-phosphatase: LentiSH36_02595.
1-Dephospho-KDO2-lipid A <=> 1-PEtN-KDO2-lipid A. Phosphatidylethanolamine + 1-Dephospho-KDO2-lipid A <=> Diacylglycerol + 1-PEtN-KDO2-lipid A (R12202, EC 2.7.8.43). Catalysed by lipid A ethanolaminephosphotransferase: eptA_1 (LentiSH36_02590), eptA_2 (LentiSH36_02596).
Uracil <=> (Z)-3-Ureidoacrylate peracid. Uracil + Reduced FMN + Oxygen <=> (Z)-3-Ureidoacrylate peracid + FMN (R09936, EC 1.14.99.46). Catalysed by flavin reductase: LentiSH36_02206.
3-Aminopropanal <=> beta-Alanine. 3-Aminopropanal + NAD+ + H2O <=> beta-Alanine + NADH + H+ (R00904, EC 1.2.1.3). Catalysed by aldehyde dehydrogenase (NAD+): LentiSH36_00071, LentiSH36_02416, LentiSH36_02664, LentiSH36_02809.
S,S-Dimethyl-beta-propiothetin <=> Dimethyl sulfide + Acrylic acid (R02574, EC 4.4.1.3). Catalysed by dimethylpropiothetin dethiomethylase: dddP (LentiSH36_01526).
1D-myo-Inositol 3-phosphate <=> myo-Inositol. 1D-myo-Inositol 3-phosphate + H2O <=> myo-Inositol + Orthophosphate (R01187, EC 3.1.3.25). Catalysed by myo-inositol-1(or 4)-monophosphatase: suhB1 (LentiSH36_02192), suhB2 (LentiSH36_02726).
Agmatine <=> Putrescine. Agmatine + H2O <=> Putrescine + Urea (R01157, EC 3.5.3.11). Catalysed by agmatinase: speB2 (LentiSH36_01628).
N4-Acetylaminobutanal <=> 4-Acetamidobutanoate. N4-Acetylaminobutanal + NAD+ + H2O <=> 4-Acetamidobutanoate + NADH + H+ (R05050, EC 1.2.1.3). Catalysed by aldehyde dehydrogenase (NAD+): LentiSH36_00071, LentiSH36_02416, LentiSH36_02664, LentiSH36_02809.
5-Hydroxy-L-tryptophan <=> Serotonin. 5-Hydroxy-L-tryptophan <=> Serotonin + CO2 (R02701, EC 4.1.1.28). Catalysed by aromatic-L-amino-acid/L-tryptophan decarboxylase: LentiSH36_00903.
3,4-Dihydroxy-L-phenylalanine <=> Dopamine. 3,4-Dihydroxy-L-phenylalanine <=> Dopamine + CO2 (R02080, EC 4.1.1.28). Catalysed by aromatic-L-amino-acid/L-tryptophan decarboxylase: LentiSH36_00903.
Sulfate <=> Adenylyl sulfate. ATP + Sulfate <=> Diphosphate + Adenylyl sulfate (R00529, EC 2.7.7.4). Catalysed by sulfate adenylyltransferase: LentiSH36_00394.
3'-Phosphoadenylyl sulfate <=> Sulfite. Thioredoxin + 3'-Phosphoadenylyl sulfate <=> Thioredoxin disulfide + Sulfite + Adenosine 3',5'-bisphosphate (R02021, EC 1.8.4.8). Catalysed by phosphoadenosine phosphosulfate reductase: cysH (LentiSH36_01454).
Sulfite <=> Hydrogen sulfide. Hydrogen sulfide + 3 NADP+ + 3 H2O <=> Sulfite + 3 NADPH + 3 H+ (R00858, EC 1.8.1.2). Catalysed by sulfite reductase (NADPH) hemoprotein beta-component: LentiSH36_01453.
UDP-alpha-D-galactose <=> UDP-glucose. UDP-glucose <=> UDP-alpha-D-galactose (R00291, EC 5.1.3.2). Catalysed by UDP-glucose 4-epimerase: LentiSH36_02867.
2-Oxo-2,3-dihydrofuran-5-acetate <=> 3-Oxoadipate. 2-Oxo-2,3-dihydrofuran-5-acetate + H2O <=> 3-Oxoadipate (R02991, EC 3.1.1.24). Catalysed by 3-oxoadipate enol-lactonase: LentiSH36_01659.
1-Acyl-sn-glycerol 3-phosphate <=> Phosphatidate. Phosphatidate + CoA <=> 1-Acyl-sn-glycerol 3-phosphate + Acyl-CoA (R02241, EC 2.3.1.51). Catalysed by 1-acyl-sn-glycerol-3-phosphate acyltransferase: LentiSH36_00590.
2,5-Dioxopentanoate <=> 2-Oxoglutarate. 2,5-Dioxopentanoate + NADP+ + H2O <=> 2-Oxoglutarate + NADPH + H+ (R00264, EC 1.2.1.3). Catalysed by aldehyde dehydrogenase (NAD+): LentiSH36_00071, LentiSH36_02416, LentiSH36_02664, LentiSH36_02809.
(S)-1-Pyrroline-5-carboxylate <=> L-Proline. L-Proline + NAD+ <=> (S)-1-Pyrroline-5-carboxylate + NADH + H+ (R01248, EC 1.5.1.2). Catalysed by pyrroline-5-carboxylate reductase: LentiSH36_00110, proC_1, proC_2.
Ectoine <=> N(alpha)-Acetyl-L-2,4-diaminobutyrate. Ectoine + H2O <=> N(alpha)-Acetyl-L-2,4-diaminobutyrate (R09800, EC 3.5.4.44). Catalysed by ectoine hydrolase: LentiSH36_02682.
4-Amino-5-hydroxymethyl-2-methylpyrimidine diphosphate + 4-Methyl-5-(2-phosphooxyethyl)thiazole <=> Thiamin monophosphate. 4-Amino-5-hydroxymethyl-2-methylpyrimidine diphosphate + 4-Methyl-5-(2-phosphooxyethyl)thiazole <=> Diphosphate + Thiamin monophosphate (R03223, EC 2.5.1.3). Catalysed by thiamine-phosphate pyrophosphorylase: LentiSH36_01294.
Succinate semialdehyde <=> Succinate. Succinate semialdehyde + NAD+ + H2O <=> Succinate + NADH + H+ (R00713, EC 1.2.1.16). Catalysed by succinate-semialdehyde dehydrogenase / glutarate-semialdehyde dehydrogenase: gabD4_2.
Succinate semialdehyde <=> Succinate. Succinate semialdehyde + NADP+ + H2O <=> Succinate + NADPH + H+ (R00714, EC 1.2.1.16, 1.2.1.79). Catalysed by succinate-semialdehyde dehydrogenase / glutarate-semialdehyde dehydrogenase: gabD4_2.
L-Arogenate <=> L-Phenylalanine. L-Arogenate <=> L-Phenylalanine + H2O + CO2 (R00691, EC 4.2.1.51). Catalysed by prephenate dehydratase: LentiSH36_02449.
Choline <=> Betaine aldehyde. Choline + Acceptor <=> Betaine aldehyde + Reduced acceptor (R01025, EC 1.1.99.1). Catalysed by choline dehydrogenase: betA (LentiSH36_01732).
D-Glucose 1-phosphate <=> D-Glucose 6-phosphate (R08639, EC 5.4.2.2). Catalysed by phosphomannomutase / phosphoglucomutase: algC.
D-Arginine <=> 5-Guanidino-2-oxopentanoate. D-Arginine + Acceptor + H2O <=> 5-Guanidino-2-oxopentanoate + Ammonia + Reduced acceptor (R11018, EC 1.4.99.6). Catalysed by D-arginine dehydrogenase: LentiSH36_00149.
Hexadecanoic acid <=> Palmitoyl-CoA. ATP + Hexadecanoic acid + CoA <=> AMP + Palmitoyl-CoA + Diphosphate (R01280, EC 6.2.1.3). Catalysed by long-chain-fatty-acid---CoA ligase: lcfB2_1 (LentiSH36_01024), LentiSH36_02325, lcfB2_2 (LentiSH36_02810).
Ubiquinone + NADH + H+ => Ubiquinol + NAD+. Ubiquinone + NADH + H+ + 4 H+ <=> Ubiquinol + NAD+ + 4 H+ (R11945, EC 7.1.1.2). Catalysed by NADH-quinone oxidoreductase subunit A: nuoA (LentiSH36_00973); NADH-quinone oxidoreductase subunit B: nuoB (LentiSH36_00974); NADH-quinone oxidoreductase subunit C: nuoC (LentiSH36_00975); NADH-quinone oxidoreductase subunit D: nuoD (LentiSH36_00976); NADH-quinone oxidoreductase subunit E: nqo2_1 (LentiSH36_00977); NADH-quinone oxidoreductase subunit F: nuoF (LentiSH36_00980); NADH-quinone oxidoreductase subunit G: nuoG (LentiSH36_00985); NADH-quinone oxidoreductase subunit H: nuoH (LentiSH36_00987); NADH-quinone oxidoreductase subunit I: nuoI (LentiSH36_00988); NADH-quinone oxidoreductase subunit J: nuoJ (LentiSH36_00990); NADH-quinone oxidoreductase subunit K: nuoK (LentiSH36_00991); NADH-quinone oxidoreductase subunit L: nuoL (LentiSH36_00992); NADH-quinone oxidoreductase subunit M: nuoM (LentiSH36_00993); NADH-quinone oxidoreductase subunit N: nuoN (LentiSH36_00994).
D-Ribose 5-phosphate <=> 5-Phospho-alpha-D-ribose 1-diphosphate. ATP + D-Ribose 5-phosphate <=> AMP + 5-Phospho-alpha-D-ribose 1-diphosphate (R01049, EC 2.7.6.1). Catalysed by ribose-phosphate pyrophosphokinase: prs_1 (LentiSH36_00577), prs_2 (LentiSH36_02100).
Thiosulfate <=> Sulfate. Thiosulfate + 5 H2O + 8 Ferricytochrome c <=> 2 Sulfate + 8 Ferrocytochrome c + 10 H+ (R10151). Catalysed by L-cysteine S-thiosulfotransferase: soxA2 (LentiSH36_01645); L-cysteine S-thiosulfotransferase: soxX (LentiSH36_01648); S-sulfosulfanyl-L-cysteine sulfohydrolase: soxB2 (LentiSH36_01644); sulfane dehydrogenase subunit SoxC: soxC (LentiSH36_01008); sulfur-oxidizing protein SoxY: soxY (LentiSH36_01647); sulfur-oxidizing protein SoxZ: soxZ (LentiSH36_01646); S-disulfanyl-L-cysteine oxidoreductase SoxD: soxD2 (LentiSH36_01009).
Hydrogen sulfide <=> Sulfur. Hydrogen sulfide + 2 Ferricytochrome c <=> Sulfur + 2 Ferrocytochrome c + 2 H+ (R09499, EC 1.8.2.3). Catalysed by sulfide dehydrogenase [flavocytochrome c] flavoprotein chain: fccB (LentiSH36_01012).
2-Oxoadipate <=> Glutaryl-CoA. 2-Oxoadipate + CoA + NAD+ <=> Glutaryl-CoA + CO2 + NADH + H+ (R01933, EC 1.2.1.-). Catalysed by dihydrolipoyl dehydrogenase: lpd2, lpdA2; 2-oxoglutarate dehydrogenase E2 component (dihydrolipoamide succinyltransferase): sucB.
Malonyl-[acyl-carrier protein] + Hexadecanoyl-[acp] <=> 3-Oxostearoyl-[acp]. Hexadecanoyl-[acp] + Malonyl-[acyl-carrier protein] <=> 3-Oxostearoyl-[acp] + Acyl-carrier protein + CO2 (R07762, EC 2.3.1.179, 2.3.1.41). Catalysed by 3-oxoacyl-[acyl-carrier-protein] synthase I: fabB; 3-oxoacyl-[acyl-carrier-protein] synthase II: fabF2.
3-Oxostearoyl-[acp] <=> (3R)-3-Hydroxyoctadecanoyl-[acyl-carrier protein]. 3-Oxostearoyl-[acp] + NADPH + H+ <=> (3R)-3-Hydroxyoctadecanoyl-[acyl-carrier protein] + NADP+ (R07763, EC 1.1.1.100). Catalysed by 3-oxoacyl-[acyl-carrier protein] reductase: LentiSH36_01005, fabG, LentiSH36_02414.
(3R)-3-Hydroxyoctadecanoyl-[acyl-carrier protein] <=> (2E)-Octadecenoyl-[acp]. (3R)-3-Hydroxyoctadecanoyl-[acyl-carrier protein] <=> (2E)-Octadecenoyl-[acp] + H2O (R07764, EC 2.3.1.-, 4.2.1.-). Catalysed by 3-hydroxyacyl-[acyl-carrier-protein] dehydratase: fabZ.
(2E)-Octadecenoyl-[acp] <=> Octadecanoyl-[acyl-carrier protein]. (2E)-Octadecenoyl-[acp] + NADH + H+ <=> Octadecanoyl-[acyl-carrier protein] + NAD+ (R07765, EC 1.3.1.9). Catalysed by enoyl-[acyl-carrier protein] reductase I: fabI1, fabI2.
Retinol <=> Retinal. Retinol + NAD+ <=> Retinal + NADH + H+ (R02124, EC 1.1.1.1). Catalysed by alcohol dehydrogenase: LentiSH36_02762; S-(hydroxymethyl)glutathione dehydrogenase / alcohol dehydrogenase: frmA (LentiSH36_00010).
CoA <=> Acyl-carrier protein. CoA + Apo-[acyl-carrier protein] <=> Adenosine 3',5'-bisphosphate + Acyl-carrier protein (R01625, EC 2.7.8.7). Catalysed by holo-[acyl-carrier protein] synthase: LentiSH36_02247.
Pantetheine 4'-phosphate <=> Dephospho-CoA. Dephospho-CoA + H2O <=> Pantetheine 4'-phosphate + AMP (R03036, EC 3.6.1.9). Catalysed by nucleoside triphosphate diphosphatase: mazG (LentiSH36_01631).
Acetoacetyl-CoA <=> Acetoacetate. Succinyl-CoA + Acetoacetate <=> Succinate + Acetoacetyl-CoA (R00410, EC 2.8.3.5). Catalysed by 3-oxoacid CoA-transferase subunit A: scoA (LentiSH36_00290); 3-oxoacid CoA-transferase subunit B: scoB (LentiSH36_00289).
Acetoacetyl-CoA <=> (S)-3-Hydroxybutanoyl-CoA. (S)-3-Hydroxybutanoyl-CoA + NADP+ <=> Acetoacetyl-CoA + NADPH + H+ (R01976, EC 1.1.1.157). Catalysed by 3-hydroxybutyryl-CoA dehydrogenase: LentiSH36_02224.
(S)-3-Hydroxybutanoyl-CoA <=> (R)-3-Hydroxybutanoyl-CoA (R03276, EC 5.1.2.3). Catalysed by 3-hydroxyacyl-CoA dehydrogenase / enoyl-CoA hydratase / 3-hydroxybutyryl-CoA epimerase: fadJ.
(R)-3-Hydroxybutanoyl-CoA <=> Poly-beta-hydroxybutyrate. n (R)-3-Hydroxybutanoyl-CoA <=> Poly-beta-hydroxybutyrate + n CoA (R04254, EC 2.3.1.304). Catalysed by poly[(R)-3-hydroxyalkanoate] polymerase subunit PhaC: phaC (LentiSH36_00892).
Poly-beta-hydroxybutyrate <=> (R)-3-((R)-3-Hydroxybutanoyloxy)butanoate. Poly-beta-hydroxybutyrate + H2O <=> Poly[(R)-3-hydroxybutanoate]x + (R)-3-((R)-3-Hydroxybutanoyloxy)butanoate (R05118, EC 3.1.1.75). Catalysed by poly(3-hydroxybutyrate) depolymerase: phaZ (LentiSH36_00891).
Propanoyl-CoA <=> Propanoyl phosphate. Propanoyl-CoA + Orthophosphate <=> Propanoyl phosphate + CoA (R00921, EC 2.3.1.8). Catalysed by phosphate acetyltransferase: LentiSH36_00018, pta.
Methylmalonate <=> (R)-Methylmalonyl-CoA. Methylmalonate + CoA + ATP <=> (R)-Methylmalonyl-CoA + AMP + Diphosphate (R03383, EC 6.2.1.-). Catalysed by malonyl-CoA/methylmalonyl-CoA synthetase: LentiSH36_02672.
Propanoyl-CoA <=> 2-Methylacetoacetyl-CoA. Propanoyl-CoA + Acetyl-CoA <=> CoA + 2-Methylacetoacetyl-CoA (R00927, EC 2.3.1.16). Catalysed by acetyl-CoA acyltransferase: fadA1.
L-Glutamate <=> L-Glutamine. L-Glutamine + H2O <=> L-Glutamate + Ammonia (R00256, EC 3.5.1.2, 6.3.5.5). Catalysed by carbamoyl-phosphate synthase large subunit: carB; carbamoyl-phosphate synthase small subunit: carA; phosphoribosylformylglycinamidine synthase subunit PurQ / glutaminase: purQ.
L-Glutamate <=> D-Glutamate (R00260, EC 5.1.1.3). Catalysed by glutamate racemase: LentiSH36_01144.
2-Oxoglutarate <=> L-Glutamate. 2 L-Glutamate + NADP+ <=> L-Glutamine + 2-Oxoglutarate + NADPH + H+ (R00114, EC 1.4.1.13). Catalysed by glutamate synthase (NADPH) large chain: gltB; glutamate synthase (NADPH) small chain: gltD.
L-Glutamate <=> (S)-1-Pyrroline-5-carboxylate. (S)-1-Pyrroline-5-carboxylate + NAD+ + 2 H2O <=> L-Glutamate + NADH + H+ (R00707, EC 1.2.1.88). Catalysed by RHH-type transcriptional regulator, proline utilization regulon repressor / proline dehydrogenase / delta 1-pyrroline-5-carboxylate dehydrogenase: putA.
2-Oxoglutarate <=> L-Glutamate. L-Glutamate + NAD+ + H2O <=> 2-Oxoglutarate + Ammonia + NADH + H+ (R00243, EC 1.4.1.3). Catalysed by glutamate dehydrogenase (NAD(P)+): gluD.
Glyoxylate <=> Glycolate. Glycolate + NADP+ <=> Glyoxylate + NADPH + H+ (R00465, EC 1.1.1.79). Catalysed by glyoxylate/hydroxypyruvate reductase: LentiSH36_01872.
(4R)-4-Hydroxy-2-oxoglutarate <=> L-erythro-4-Hydroxyglutamate. L-erythro-4-Hydroxyglutamate + 2-Oxoglutarate <=> (4R)-4-Hydroxy-2-oxoglutarate + L-Glutamate (R05052, EC 2.6.1.1). Catalysed by aspartate aminotransferase: aatA.
L-erythro-4-Hydroxyglutamate <=> L-1-Pyrroline-3-hydroxy-5-carboxylate. L-1-Pyrroline-3-hydroxy-5-carboxylate + NAD+ + 2 H2O <=> L-erythro-4-Hydroxyglutamate + NADH + H+ (R04444, EC 1.2.1.88). Catalysed by RHH-type transcriptional regulator, proline utilization regulon repressor / proline dehydrogenase / delta 1-pyrroline-5-carboxylate dehydrogenase: putA.
L-erythro-4-Hydroxyglutamate <=> L-1-Pyrroline-3-hydroxy-5-carboxylate. L-1-Pyrroline-3-hydroxy-5-carboxylate + NADP+ + 2 H2O <=> L-erythro-4-Hydroxyglutamate + NADPH + H+ (R04445, EC 1.2.1.88). Catalysed by RHH-type transcriptional regulator, proline utilization regulon repressor / proline dehydrogenase / delta 1-pyrroline-5-carboxylate dehydrogenase: putA.
L-erythro-4-Hydroxyglutamate <=> L-4-Hydroxyglutamate semialdehyde. L-erythro-4-Hydroxyglutamate + NADH + H+ <=> L-4-Hydroxyglutamate semialdehyde + NAD+ + H2O (R05051, EC 1.2.1.88). Catalysed by RHH-type transcriptional regulator, proline utilization regulon repressor / proline dehydrogenase / delta 1-pyrroline-5-carboxylate dehydrogenase: putA.
(4R)-4-Hydroxy-2-oxoglutarate <=> L-erythro-4-Hydroxyglutamate. D-Aspartate + (4R)-4-Hydroxy-2-oxoglutarate <=> Oxaloacetate + L-erythro-4-Hydroxyglutamate (R05053, EC 2.6.1.21). Catalysed by D-alanine transaminase: dat (LentiSH36_02530).
Glyoxylate <=> Glycolate. Glycolate + Acceptor <=> Glyoxylate + Reduced acceptor (R00476, EC 1.1.99.14). Catalysed by glycolate dehydrogenase FAD-linked subunit: glcD; glycolate dehydrogenase FAD-binding subunit: glcE; glycolate dehydrogenase iron-sulfur subunit: glcF.
L-Serine + Glyoxylate <=> Glycine + Hydroxypyruvate. L-Serine + Pyruvate <=> Hydroxypyruvate + L-Alanine (R00585, EC 2.6.1.51). Catalysed by alanine-glyoxylate transaminase / serine-glyoxylate transaminase / serine-pyruvate transaminase: LentiSH36_02158.
Glycine <=> L-2-Amino-3-oxobutanoic acid. Acetyl-CoA + Glycine <=> CoA + L-2-Amino-3-oxobutanoic acid (R00371, EC 2.3.1.29). Catalysed by glycine C-acetyltransferase: kbl (LentiSH36_01695).
Glycine <=> L-Threonine. L-Threonine <=> Glycine + Acetaldehyde (R00751, EC 4.1.2.48). Catalysed by threonine aldolase: ltaE (LentiSH36_01911).
L-Threonine <=> L-2-Amino-3-oxobutanoic acid. L-Threonine + NAD+ <=> L-2-Amino-3-oxobutanoic acid + NADH + H+ (R01465, EC 1.1.1.103). Catalysed by threonine 3-dehydrogenase: LentiSH36_01697.
Pyruvate <=> (S)-Lactate. (S)-Lactate + 2 Ferricytochrome c <=> Pyruvate + 2 Ferrocytochrome c + 2 H+ (R00196, EC 1.1.2.3). Catalysed by L-lactate dehydrogenase (cytochrome): lldD1 (LentiSH36_00767), LentiSH36_00836.
Acetate <=> Acetyl adenylate. ATP + Acetate <=> Diphosphate + Acetyl adenylate (R00316, EC 6.2.1.1). Catalysed by acetyl-CoA synthetase: LentiSH36_00965, acs.
Acetyl adenylate <=> Acetyl-CoA. Acetyl adenylate + CoA <=> AMP + Acetyl-CoA (R00236, EC 6.2.1.1). Catalysed by acetyl-CoA synthetase: LentiSH36_00965, acs.
Acetaldehyde <=> Acetate. Acetaldehyde + NAD+ + H2O <=> Acetate + NADH + H+ (R00710, EC 1.2.1.3). Catalysed by aldehyde dehydrogenase (NAD+): LentiSH36_00071, LentiSH36_02416, LentiSH36_02664, LentiSH36_02809.
Acetaldehyde <=> Acetate. Acetaldehyde + NADP+ + H2O <=> Acetate + NADPH + H+ (R00711, EC 1.2.1.-). Catalysed by aldehyde dehydrogenase: betB2 (LentiSH36_02612).
alpha-D-Ribose 1-methylphosphonate 5-triphosphate <=> alpha-D-Ribose 1-methylphosphonate 5-phosphate. alpha-D-Ribose 1-methylphosphonate 5-triphosphate + H2O <=> alpha-D-Ribose 1-methylphosphonate 5-phosphate + Diphosphate (R10186, EC 3.6.1.63). Catalysed by alpha-D-ribose 1-methylphosphonate 5-triphosphate diphosphatase: LentiSH36_01896.
alpha-D-Ribose 1,2-cyclic phosphate 5-phosphate <=> D-Ribose 1,5-bisphosphate. alpha-D-Ribose 1,2-cyclic phosphate 5-phosphate + H2O <=> D-Ribose 1,5-bisphosphate (R10205, EC 3.1.4.55). Catalysed by phosphoribosyl 1,2-cyclic phosphate phosphodiesterase: LentiSH36_02262.
Pyruvate <=> (R)-Lactate. (R)-Lactate + 2 Ferricytochrome c <=> Pyruvate + 2 Ferrocytochrome c + 2 H+ (R00197, EC 1.1.2.4). Catalysed by D-lactate dehydrogenase (cytochrome): LentiSH36_01678.
Pyruvate <=> Acetyl-CoA. Pyruvate + CoA + NAD+ <=> Acetyl-CoA + CO2 + NADH + H+ (R00209, EC 1.2.1.104). Catalysed by pyruvate dehydrogenase E1 component subunit alpha: pdhA (LentiSH36_01502); pyruvate dehydrogenase E1 component subunit beta: pdhB (LentiSH36_01503); dihydrolipoyl dehydrogenase: lpd2, lpdA2; pyruvate dehydrogenase E2 component (dihydrolipoyllysine-residue acetyltransferase): pdhC (LentiSH36_01504).
Pyruvate <=> L-Cysteine. L-Cysteine + H2O <=> Hydrogen sulfide + Pyruvate + Ammonia (R00782, EC 4.4.1.1, 4.4.1.13). Catalysed by cystathionine gamma-lyase: mdeA; cysteine-S-conjugate beta-lyase: patB.
L-Cystine <=> Thiocysteine. L-Cystine + H2O <=> Pyruvate + Ammonia + Thiocysteine (R02408, EC 4.4.1.1, 4.4.1.13). Catalysed by cystathionine gamma-lyase: mdeA; cysteine-S-conjugate beta-lyase: patB.
L-Cysteate <=> 3-Sulfopyruvate. L-Cysteate + 2-Oxoglutarate <=> 3-Sulfopyruvate + L-Glutamate (R02433, EC 2.6.1.1). Catalysed by aspartate aminotransferase: aatA.
Pyruvate <=> D-Alanine. D-Alanine + 2-Oxoglutarate <=> Pyruvate + D-Glutamate (R01148, EC 2.6.1.21). Catalysed by D-alanine transaminase: dat.
D-Alanine <=> D-Alanyl-D-alanine. ATP + 2 D-Alanine <=> ADP + Orthophosphate + D-Alanyl-D-alanine (R01150, EC 6.3.2.4). Catalysed by D-alanine-D-alanine ligase: ddl (LentiSH36_01687).
Pyruvate <=> D-Alanine. D-Amino acid + Pyruvate <=> 2-Oxo acid + D-Alanine (R01344, EC 2.6.1.21). Catalysed by D-alanine transaminase: dat.
Pyruvate <=> Mercaptopyruvate. Mercaptopyruvate + Thioredoxin <=> Hydrogen sulfide + Pyruvate + Thioredoxin disulfide (R03105, EC 2.8.1.2). Catalysed by thiosulfate/3-mercaptopyruvate sulfurtransferase: LentiSH36_02728.
3-Sulfinylpyruvate <=> 3-Sulfino-L-alanine. 3-Sulfino-L-alanine + 2-Oxoglutarate <=> 3-Sulfinylpyruvate + L-Glutamate (R02619, EC 2.6.1.1). Catalysed by aspartate aminotransferase: aatA.
L-Cysteine + [Enzyme]-cysteine <=> [Enzyme]-S-sulfanylcysteine. [Enzyme]-cysteine + L-Cysteine <=> [Enzyme]-S-sulfanylcysteine + L-Alanine (R07460, EC 2.8.1.7). Catalysed by cysteine desulfurase: LentiSH36_01279.
Sulfoacetaldehyde <=> Acetyl phosphate. Sulfoacetaldehyde + Orthophosphate <=> Acetyl phosphate + Sulfite (R05651, EC 2.3.3.15). Catalysed by sulfoacetaldehyde acetyltransferase: xsc_1 (LentiSH36_00021).
Taurine <=> Sulfoacetaldehyde. Taurine + Pyruvate <=> Sulfoacetaldehyde + L-Alanine (R05652, EC 2.6.1.77). Catalysed by taurine-pyruvate aminotransferase: tpa (LentiSH36_00033).
Mercaptopyruvate <=> L-Cysteine. L-Cysteine + 2-Oxoglutarate <=> Mercaptopyruvate + Glutamate (R00896, EC 2.6.1.1). Catalysed by aspartate aminotransferase: aatA.
Phosphoenolpyruvate <=> Pyruvate. Nucleoside triphosphate + Pyruvate <=> NDP + Phosphoenolpyruvate (R02320, EC 2.7.1.40). Catalysed by pyruvate kinase: pykA.
Glyoxylate <=> Glycolate. Glycolate + NAD+ <=> Glyoxylate + NADH + H+ (R00717, EC 1.1.1.26). Catalysed by glyoxylate reductase: gyaR2.
2-Oxoglutarate <=> Succinyl-CoA. 2-Oxoglutarate + CoA + NAD+ <=> Succinyl-CoA + CO2 + NADH + H+ (R08549, EC 1.2.1.105). Catalysed by 2-oxoglutarate dehydrogenase E1 component: sucA; dihydrolipoyl dehydrogenase: lpd2, lpdA2; 2-oxoglutarate dehydrogenase E2 component (dihydrolipoamide succinyltransferase): sucB.
D-Glutamate <=> D-Glutamine. D-Glutamine + H2O <=> D-Glutamate + Ammonia (R01579, EC 3.5.1.2). Catalysed by phosphoribosylformylglycinamidine synthase subunit PurQ / glutaminase: purQ.
Long-chain acyl-[acyl-carrier protein] <=> 5'-Methylthioadenosine. Acyl-[acyl-carrier protein] + S-Adenosyl-L-methionine <=> Acyl-carrier protein + 5'-Methylthioadenosine + N-Acyl-L-homoserine lactone (R08940, EC 2.3.1.184). Catalysed by acyl homoserine lactone synthase: raiI (LentiSH36_00627).
Succinate semialdehyde <=> 2,4-Dihydroxyhept-2-enedioate. Succinate semialdehyde + Pyruvate <=> 2,4-Dihydroxyhept-2-enedioate (R01647, EC 4.1.2.52). Catalysed by 4-hydroxy-2-oxoheptanedioate aldolase: hpcH (LentiSH36_00902).
2-Hydroxy-6-oxoocta-2,4,7-trienoate <=> 3-Vinylcatechol. 3-Vinylcatechol + Oxygen <=> 2-Hydroxy-6-oxoocta-2,4,7-trienoate (R05404, EC 1.13.11.2). Catalysed by catechol 2,3-dioxygenase: catE.
2-Methylpropanoyl-CoA <=> 2-Methylprop-2-enoyl-CoA. 2-Methylpropanoyl-CoA + Acceptor <=> 2-Methylprop-2-enoyl-CoA + Reduced acceptor (R02661, EC 1.3.8.7). Catalysed by acyl-CoA dehydrogenase: LentiSH36_01822, acdA2, acdA3.
2-Methylprop-2-enoyl-CoA <=> (S)-3-Hydroxyisobutyryl-CoA. 2-Methylprop-2-enoyl-CoA + H2O <=> (S)-3-Hydroxyisobutyryl-CoA (R04224, EC 4.2.1.17). Catalysed by 3-hydroxyacyl-CoA dehydrogenase / enoyl-CoA hydratase / 3-hydroxybutyryl-CoA epimerase: fadJ.
(S)-3-Hydroxyisobutyrate <=> (S)-Methylmalonate semialdehyde. (S)-3-Hydroxyisobutyrate + NAD+ <=> (S)-Methylmalonate semialdehyde + NADH + H+ (R05066, EC 1.1.1.31). Catalysed by 3-hydroxyisobutyrate dehydrogenase: LentiSH36_00330, LentiSH36_01209, mmsB_2 (LentiSH36_01407).
(S)-Methylmalonate semialdehyde <=> Propanoyl-CoA. (S)-Methylmalonate semialdehyde + CoA + NAD+ <=> Propanoyl-CoA + CO2 + NADH + H+ (R00935, EC 1.2.1.27). Catalysed by malonate-semialdehyde dehydrogenase (acetylating) / methylmalonate-semialdehyde dehydrogenase: mmsA.
(S)-Methylmalonate semialdehyde <=> Methylmalonate. (S)-Methylmalonate semialdehyde + NAD+ + H2O <=> Methylmalonate + NADH + H+ (R03869, EC 1.2.1.3). Catalysed by aldehyde dehydrogenase (NAD+): LentiSH36_00071, LentiSH36_02416, LentiSH36_02664, LentiSH36_02809.
D-Phenylalanine <=> Phenylpyruvate. D-Phenylalanine + 2-Oxoglutarate <=> Phenylpyruvate + D-Glutamate (R01582, EC 2.6.1.21). Catalysed by D-alanine transaminase: dat.
2-Phenylacetamide <=> Phenylacetic acid. 2-Phenylacetamide + H2O <=> Phenylacetic acid + Ammonia (R02540, EC 3.5.1.4). Catalysed by amidase: LentiSH36_01562.
3-Fumarylpyruvate <=> Fumarate + Pyruvate. 3-Fumarylpyruvate + H2O <=> Fumarate + Pyruvate (R01085, EC 3.7.1.20). Catalysed by fumarylpyruvate hydrolase: LentiSH36_00128.
L-Phenylalanine <=> 2-Phenylacetamide. L-Phenylalanine + Oxygen <=> 2-Phenylacetamide + CO2 (R00698, EC 1.11.1.21). Catalysed by catalase-peroxidase: LentiSH36_00130.
L-Phenylalanine <=> Phenethylamine. L-Phenylalanine <=> Phenethylamine + CO2 (R00699, EC 4.1.1.28). Catalysed by aromatic-L-amino-acid/L-tryptophan decarboxylase: LentiSH36_00903.
Ferulate <=> Feruloyl-CoA. Ferulate + CoA + ATP <=> Feruloyl-CoA + Products of ATP breakdown (R05744, EC 6.2.1.34). Catalysed by trans-feruloyl-CoA synthase: lgrD (LentiSH36_00184).
4-Coumaryl alcohol <=> p-Hydroxyphenyl lignin (R04007, EC 1.11.1.21). Catalysed by catalase-peroxidase: LentiSH36_00130.
Coniferyl alcohol <=> Guaiacyl lignin (R02596, EC 1.11.1.21). Catalysed by catalase-peroxidase: LentiSH36_00130.
Sinapyl alcohol <=> Syringyl lignin (R03919, EC 1.11.1.21). Catalysed by catalase-peroxidase: LentiSH36_00130.
Itaconate <=> Itaconyl-CoA. ATP + Itaconate + CoA <=> ADP + Orthophosphate + Itaconyl-CoA (R02404, EC 6.2.1.5). Catalysed by succinyl-CoA synthetase alpha subunit: sucD; succinyl-CoA synthetase beta subunit: sucC.
GTP <=> GMP. GTP + H2O <=> GMP + Diphosphate (R00426, EC 3.6.1.9). Catalysed by nucleoside triphosphate diphosphatase: mazG.
